Cyanothece_SEED_model (itsamit/Synechococcus-PCC11901): Purine metabolism
Organism: an organism or community that the file does not name
40 reactions and 35 genes.
The model file names no subsystems; reactions are grouped by the subsystem or pathway that their identifiers have in BiGG, VMH, KEGG or MetaCyc, so a group may be only a fragment of its pathway.

1. guanosine 3 5 bisdiphosphate 3 diphosphohydrolase (rxn00242_c0), EC 3.1.7.2
   H2O + Guanosine 3',5'-bis(diphosphate) → PPi + GDP  (cytosol_0)
   Genes: fig_FEK30_RS03735

2. ATP:AMP phosphotransferase (rxn00097_c0), EC 2.7.4.3
   ATP + AMP + H+ ⇌ 2 ADP  (cytosol_0)
   Genes: fig_FEK30_RS09125

3. 2'-Deoxyguanosine 5'-monophosphate phosphohydrolase (rxn01445_c0), EC 3.1.3.5
   H2O + dGMP → Phosphate + Deoxyguanosine  (cytosol_0)
   Genes: fig_FEK30_RS04335 or fig_FEK30_RS06535

4. Guanosine 3',5'-cyclic phosphate 5'-nucleotidohydrolase (rxn00920_c0), EC 3.1.4.17, 3.1.4.35
   H2O + cGMP ⇌ H+ + GMP  (cytosol_0)
   Genes: fig_FEK30_RS07260

5. Guanosine 5'-monophosphate phosphohydrolase (rxn00913_c0), EC 3.1.3.5
   H2O + GMP → Phosphate + Guanosine  (cytosol_0)
   Genes: fig_FEK30_RS04335 or fig_FEK30_RS06535

6. ATP GMP phosphotransferase (rxn00239_c0), EC 2.7.4.8
   ATP + H+ + GMP ⇌ ADP + GDP  (cytosol_0)
   Genes: fig_FEK30_RS13670

7. 5 phosphoribosylamine diphosphate phospho alpha D ribosyltransferase glutamate amidating (rxn00790_c0), EC 2.4.2.14
   H2O + L-Glutamine + PRPP → PPi + L-Glutamate + H+ + 5-Phosphoribosylamine  (cytosol_0)
   Genes: fig_FEK30_RS06835

8. 5-Phospho-D-ribosylamine:glycine ligase (ADP-forming) (rxn02895_c0), EC 6.3.4.13
   ATP + Glycine + 5-Phosphoribosylamine → ADP + Phosphate + H+ + GAR  (cytosol_0)
   Genes: fig_FEK30_RS11225

9. 10 Formyltetrahydrofolate 5 phosphoribosylglycinamide formyltransferase (rxn03004_c0), EC 2.1.2.2
   10-Formyltetrahydrofolate + GAR ⇌ H+ + Tetrahydrofolate + N-Formyl-GAR  (cytosol_0)
   Genes: fig_FEK30_RS04050

10. 10 Formyltetrahydrofolate 5 phosphoribosyl 5 amino 4 imidazolecarboxamide formyltransferase (rxn03137_c0), EC 2.1.2.3
   10-Formyltetrahydrofolate + AICAR ⇌ Tetrahydrofolate + FAICAR  (cytosol_0)
   Genes: fig_FEK30_RS12805 and fig_FEK30_RS12805

11. IMP 1,2-hydrolase (decyclizing) (rxn00832_c0), EC 2.1.2.3, 3.5.4.10
   H2O + IMP ⇌ FAICAR  (cytosol_0)
   Genes: fig_FEK30_RS12805

12. 5 Phosphoribosylformylglycinamide L glutamine amido ligase ADP forming (rxn03084_c0), EC 6.3.5.3
   H2O + ATP + L-Glutamine + N-Formyl-GAR → ADP + Phosphate + L-Glutamate + H+ + 5'-Phosphoribosylformylglycinamidine  (cytosol_0)
   Genes: fig_FEK30_RS12675 and fig_FEK30_RS12020 and fig_FEK30_RS12025

13. 2 Formamido N1 5 phosphoribosylacetamidine cyclo ligase ADP forming (rxn02937_c0), EC 6.3.3.1
   ATP + 5'-Phosphoribosylformylglycinamidine ⇌ ADP + Phosphate + H+ + AIR  (cytosol_0)
   Genes: fig_FEK30_RS05795

14. ATP GDP phosphotransferase (rxn00237_c0), EC 2.7.4.6
   ATP + GDP ⇌ ADP + GTP  (cytosol_0)
   Genes: fig_FEK30_RS08165

15. Adenosine 5'-monophosphate phosphohydrolase (rxn00132_c0), EC 3.1.3.5
   H2O + AMP → Phosphate + Adenosine  (cytosol_0)
   Genes: fig_FEK30_RS04335 or fig_FEK30_RS06535

16. Adenosine ribohydrolase (rxn00927_c0), EC 3.2.2.1, 3.2.2.7, 3.2.2.8
   H2O + Adenosine → D-Ribose + Adenine  (cytosol_0)
   Genes: fig|6666666.590271.peg.2859

17. AMP diphosphate phospho D ribosyltransferase (rxn00139_c0), EC 2.4.2.7, 2.4.2.8
   PRPP + Adenine → PPi + AMP + H+  (cytosol_0)
   Genes: fig_FEK30_RS02390

18. ATP:adenosine 5'-phosphotransferase (rxn00134_c0), EC 2.7.1.20, 2.7.1.74
   ATP + Adenosine ⇌ ADP + AMP + H+  (cytosol_0)
   Genes: fig_FEK30_RS09125

19. ATP:(d)GMP phosphotransferase (rxn01509_c0), EC 2.7.4.12, 2.7.4.8
   ATP + H+ + dGMP ⇌ ADP + dGDP  (cytosol_0)
   Genes: fig_FEK30_RS13670

20. ATP dGDP phosphotransferase (rxn01353_c0), EC 2.7.4.6
   ATP + dGDP ⇌ ADP + dGTP  (cytosol_0)
   Genes: fig_FEK30_RS08165

21. GMP diphosphate 5 phospho alpha D ribosyltransferase (rxn00915_c0), EC 2.4.2.22, 2.4.2.7, 2.4.2.8
   PRPP + Guanine → PPi + H+ + GMP  (cytosol_0)
   Genes: fig_FEK30_RS02390

22. 1 5 Phosphoribosyl 5 amino 4 carboxyimidazole L aspartate ligase ADP forming (rxn03147_c0), EC 6.3.2.6
   ATP + L-Aspartate + 5'-Phosphoribosyl-4-carboxy-5-aminoimidazole → ADP + Phosphate + H+ + SAICAR  (cytosol_0)
   Genes: fig_FEK30_RS05645

23. 1 5 Phosphoribosyl 5 amino 4 N succinocarboxamide imidazole AMP lyase (rxn03136_c0), EC 4.3.2.2
   SAICAR ⇌ H+ + Fumarate + AICAR  (cytosol_0)
   Genes: fig_FEK30_RS02940

24. N6 1 2 dicarboxyethylAMP AMP lyase fumarate forming (rxn00800_c0), EC 4.3.2.2
   Adenylosuccinate ⇌ AMP + Fumarate  (cytosol_0)
   Genes: fig_FEK30_RS02940

25. XMP:pyrophosphate phosphoribosyltransferase (rxn01544_c0), EC 2.4.2.22, 2.4.2.8
   PRPP + XAN → PPi + H+ + XMP  (cytosol_0)
   Genes: fig_FEK30_RS05855

26. Xanthosine 5'-phosphate phosphohydrolase (rxn01961_c0), EC 3.1.3.5
   H2O + XMP → Phosphate + Xanthosine  (cytosol_0)
   Genes: fig_FEK30_RS04335 or fig_FEK30_RS06535

27. ATP IDP phosphotransferase (rxn00515_c0), EC 2.7.4.6
   ATP + IDP ⇌ ADP + ITP  (cytosol_0)
   Genes: fig_FEK30_RS08165

28. ADPribose ribophosphohydrolase (rxn00775_c0), EC 3.6.1.-, 3.6.1.13, 3.6.1.21
   H2O + ADPribose → AMP + 2 H+ + ribose-5-phosphate  (cytosol_0)
   Genes: fig_FEK30_RS07170 or fig_FEK30_RS04650

29. ATP:sulfate adenylyltransferase (rxn00379_c0), EC 2.7.7.4
   ATP + Sulfate ⇌ PPi + APS  (cytosol_0)
   Genes: fig_FEK30_RS10915

30. ATP:adenylylsulfate 3'-phosphotransferase (rxn00361_c0), EC 2.7.1.25
   ATP + APS ⇌ ADP + 3-phosphoadenylylsulfate + H+  (cytosol_0)
   Genes: fig_FEK30_RS11695

31. ATP GTP 3 diphosphotransferase (rxn00303_c0), EC 2.7.6.5
   ATP + GTP ⇌ AMP + 2 H+ + Guanosine 5'-triphosphate,3'-diphosphate  (cytosol_0)
   Genes: fig_FEK30_RS03735

32. ATP diphosphate lyase cyclizing 3 5 cyclic AMP forming (rxn00065_c0), EC 4.6.1.1
   ATP → PPi + H+ + cAMP  (cytosol_0)
   Genes: fig_FEK30_RS03085 or fig_FEK30_RS08650 or fig_FEK30_RS13860

33. Adenosine 3',5'-phosphate 5'-nucleotidohydrolase (rxn00140_c0), EC 3.1.4.17, 3.1.4.53
   H2O + cAMP ⇌ AMP + H+  (cytosol_0)
   Genes: fig_FEK30_RS07260

34. Urea amidohydrolase (rxn00101_c0), EC 3.5.1.5
   H2O + 2 H+ + Urea → CO2 + 2 NH3  (cytosol_0)
   Genes: fig_FEK30_RS10780 and fig_FEK30_RS05035 and fig_FEK30_RS01750

35. 2'-Deoxyadenosine 5'-monophosphate phosphohydrolase (rxn01507_c0), EC 3.1.3.5
   H2O + dAMP → Phosphate + Deoxyadenosine  (cytosol_0)
   Genes: fig_FEK30_RS04335

36. 2 Deoxyguanosine 5 diphosphate oxidized thioredoxin 2 oxidoreductase (rxn05233_c0), EC 1.17.4.1
   GDP + trdrd → H2O + dGDP + trdox  (cytosol_0)
   Genes: fig_FEK30_RS05990

37. AMP aminohydrolase (rxn00130_c0), EC 3.5.4.17, 3.5.4.6
   H2O + AMP + H+ ⇌ NH3 + IMP  (cytosol_0)
   Genes: fig_FEK30_RS14195

38. IMP:L-aspartate ligase (GDP-forming) (rxn00838_c0), EC 6.3.4.4
   GTP + L-Aspartate + IMP → Phosphate + GDP + 2 H+ + Adenylosuccinate  (cytosol_0)
   Genes: fig_FEK30_RS08515

39. Inosine 5'-monophosphate phosphohydrolase (rxn00831_c0), EC 3.1.3.5, 3.1.3.99
   H2O + IMP → Phosphate + Inosine  (cytosol_0)
   Genes: fig_FEK30_RS04335 or fig_FEK30_RS06535

40. 5-Hydroxyisourate amidohydrolase (rxn04453_c0), EC 3.5.2.17
   H2O + 5-Hydroxyisourate → H+ + 5-Hydroxy-2-oxo-4-ureido-2,5-dihydro-1H-imidazole-5-carboxylate  (cytosol_0)
   Genes: fig|6666666.590271.peg.2860 or fig|6666666.590271.peg.2883

Genes: fig_FEK30_RS02940, fig_FEK30_RS07260, fig_FEK30_RS11695, fig_FEK30_RS03735, fig_FEK30_RS09125, fig_FEK30_RS04335, fig_FEK30_RS06535, fig|6666666.590271.peg.2859, fig_FEK30_RS02390, fig_FEK30_RS06835, fig_FEK30_RS08165, fig_FEK30_RS08515, fig_FEK30_RS13670, fig_FEK30_RS05645, fig_FEK30_RS05855, fig_FEK30_RS12805, fig_FEK30_RS07170, fig_FEK30_RS04650, fig_FEK30_RS11225, fig_FEK30_RS10915, fig_FEK30_RS03085, fig_FEK30_RS08650, fig_FEK30_RS13860, fig_FEK30_RS10780, fig_FEK30_RS05035, fig_FEK30_RS01750, fig_FEK30_RS05795, fig_FEK30_RS12675, fig_FEK30_RS12020, fig_FEK30_RS12025, fig_FEK30_RS05990, fig_FEK30_RS14195, fig|6666666.590271.peg.2860, fig|6666666.590271.peg.2883, fig_FEK30_RS04050